Fatty acid elongation in an organism or community that the file does not name
Subsystem of HOT1A3_ProkkaAnnotation_gapfill_model_SEED_model (wosnat/HOT1A3-model), a genome-scale metabolic model of an organism or community that the file does not name. It holds 15 reactions and 8 genes.
The model file names no subsystems; reactions are grouped by the subsystem or pathway that their identifiers have in BiGG, VMH, KEGG or MetaCyc, so a group may be only a fragment of its pathway.

- (S)-3-Hydroxyhexadecanoyl-CoA <-> H2O + (2E)-Hexadecenoyl-CoA in the cytosol_0. (S)-3-Hydroxyhexadecanoyl-CoA hydro-lyase (EC 4.2.1.17, 4.2.1.74), encoded by ACZ81_RS14040 or ACZ81_RS08710.
- Acetyl-CoA + Butyryl-CoA <-> CoA + 3-Oxohexanoyl-CoA in the cytosol_0. butanoyl CoA acetyl CoA C butanoyltransferase (EC 2.3.1.16, 2.3.1.9), encoded by ACZ81_RS08655 or ACZ81_RS08280 or ACZ81_RS02645 or ACZ81_RS06155 or ACZ81_RS15810.
- (S)-Hydroxyhexanoyl-CoA <-> H2O + (2E)-Hexenoyl-CoA in the cytosol_0. (S)-Hydroxyhexanoyl-CoA hydro-lyase (EC 4.2.1.-, 4.2.1.17, 4.2.1.74), encoded by ACZ81_RS14040 or ACZ81_RS08710.
- Acetyl-CoA + Hexanoyl-CoA <-> CoA + 3-Oxooctanoyl-CoA in the cytosol_0. Hexanoyl-CoA:acetyl-CoA C-acyltransferase (EC 2.3.1.16), encoded by ACZ81_RS06155 or ACZ81_RS08655 or ACZ81_RS02645.
- (S)-3-Hydroxyacyl-CoA <-> H2O + trans-2-Enoyl-CoA in the cytosol_0. (3S)-3-Hydroxyacyl-CoA hydro-lyase (EC 4.2.1.-, 4.2.1.134, 4.2.1.17), encoded by ACZ81_RS14040 or ACZ81_RS08710.
- (S)-Hydroxydecanoyl-CoA <-> H2O + (2E)-Decenoyl-CoA in the cytosol_0. (S)-Hydroxydecanoyl-CoA hydro-lyase (EC 4.2.1.17, 4.2.1.74), encoded by ACZ81_RS14040 or ACZ81_RS08710.
- (S)-3-Hydroxydodecanoyl-CoA <-> H2O + (2E)-Dodecenoyl-CoA in the cytosol_0. (S)-3-Hydroxydodecanoyl-CoA hydro-lyase (EC 4.2.1.17, 4.2.1.74), encoded by ACZ81_RS08710 or ACZ81_RS14040.
- Acetyl-CoA + Octanoyl-CoA <-> CoA + 3-Oxodecanoyl-CoA in the cytosol_0. Octanoyl-CoA:acetyl-CoA C-acyltransferase (EC 2.3.1.16), encoded by ACZ81_RS06155 or ACZ81_RS08655 or ACZ81_RS02645.
- Acetyl-CoA + Myristoyl-CoA <-> CoA + 3-Oxopalmitoyl-CoA in the cytosol_0. myristoyl-CoA:acetylCoA C-myristoyltransferase (EC 2.3.1.155, 2.3.1.16), encoded by ACZ81_RS02645 or ACZ81_RS08655 or ACZ81_RS06155.
- (S)-Hydroxyoctanoyl-CoA <-> H2O + (2E)-Octenoyl-CoA in the cytosol_0. (S)-Hydroxyoctanoyl-CoA hydro-lyase (EC 4.2.1.17, 4.2.1.74), encoded by ACZ81_RS08710 or ACZ81_RS14040.
- Acetyl-CoA + Decanoyl-CoA <-> CoA + 3-Oxododecanoyl-CoA in the cytosol_0. Decanoyl-CoA:acetyl-CoA C-acyltransferase (EC 2.3.1.16), encoded by ACZ81_RS06155 or ACZ81_RS08655 or ACZ81_RS02645.
- H2O + Palmitoyl-CoA -> CoA + H+ + Palmitate in the cytosol_0. Palmitoyl-CoA hydrolase (EC 3.1.2.2, 3.1.2.22), encoded by ACZ81_RS06835.
- (S)-3-Hydroxytetradecanoyl-CoA <-> H2O + (2E)-Tetradecenoyl-CoA in the cytosol_0. (S)-3-Hydroxytetradecanoyl-CoA hydro-lyase (EC 4.2.1.17, 4.2.1.74), encoded by ACZ81_RS14040 or ACZ81_RS08710.
- Acetyl-CoA + Acyl-CoA -> CoA + 3-Oxoacyl-CoA in the cytosol_0. Acyl-CoA:acetyl-CoA C-acyltransferase (EC 2.3.1.16), encoded by ACZ81_RS08655 or ACZ81_RS02645 or ACZ81_RS06155.
- Acetyl-CoA + Lauroyl-CoA <-> CoA + 3-Oxotetradecanoyl-CoA in the cytosol_0. Lauroyl-CoA:acetyl-CoA C-acyltransferase (EC 2.3.1.16), encoded by ACZ81_RS02645 or ACZ81_RS08655 or ACZ81_RS06155.

Genes: ACZ81_RS14040, ACZ81_RS08710, ACZ81_RS08655, ACZ81_RS08280, ACZ81_RS02645, ACZ81_RS06155, ACZ81_RS15810, ACZ81_RS06835